Nucleotide salvage pathway in Yersinia pseudotuberculosis B 7195
Subsystem of AGORA2 Yersinia pseudotuberculosis B 7195, a genome-scale metabolic model of Yersinia pseudotuberculosis B 7195, version 2.01. It holds 4 reactions and 6 genes.

1. Adenine Phosphoribosyltransferase, EC 2.4.2.7, 2.4.2.8
   Adenine + 5-Phospho-alpha-D-ribose 1-diphosphate → AMP + Diphosphate  (cytosol)
   Genes: WP_011191877.1 or QZ51_RS00765
   Rhea 16612; KEGG R00190; MetaNetX MNXR95482

2. Guanine Phosphoribosyltransferase, EC 2.4.2.22, 2.4.2.7, 2.4.2.8
   Guanine + 5-Phospho-alpha-D-ribose 1-diphosphate → GMP + Diphosphate  (cytosol)
   Genes: QZ51_RS08520 or QZ51_RS01225
   Rhea 25427; KEGG R01229; MetaNetX MNXR100409

3. Hypoxanthine Phosphoribosyltransferase (Hypoxanthine), EC 2.4.2.8
   Hypoxanthine + 5-Phospho-alpha-D-ribose 1-diphosphate → IMP + Diphosphate  (cytosol)
   Genes: QZ51_RS08520
   Rhea 17976; KEGG R01132; MetaNetX MNXR100752

4. uracil phosphoribosyltransferase, EC 2.4.2.9
   5-Phospho-alpha-D-ribose 1-diphosphate + uracil → Diphosphate + UMP  (cytosol)
   Genes: (upp [WP_002209776.1] or QZ51_RS11545) and unknown gene
   KEGG R00966; MetaNetX MNXR105142